Yersinia pestis Pestoides F SEED model (ModelSEED/ProjectNotebooks): Proline Synthesis
Organism: Yersinia pestis Pestoides F
5 reactions and 4 genes.

1. ATP:L-glutamate 5-phosphotransferase (rxn00179), EC 2.7.2.11
   ATP + L-Glutamate + H+ <-> ADP + L-Glutamyl 5-phosphate  (cytosol)
   Genes: peg.2825

2. L-Glutamate-5-semialdehyde:NADP+ 5-oxidoreductase (phosphorylationg) (rxn02373), EC 1.2.1.41
   NADPH + L-Glutamyl 5-phosphate -> NADP + Phosphate + L-Glutamate5-semialdehyde  (cytosol)
   Genes: peg.2824

3. L-Proline:NAD+ 5-oxidoreductase (rxn00929), EC 1.5.1.2
   NAD + L-Proline <-> NADH + H+ + 1-Pyrroline-5-carboxylate  (cytosol)
   Genes: peg.731

4. L-Proline:NADP+ 5-oxidoreductase (rxn00931), EC 1.5.1.2
   NADP + L-Proline <-> NADPH + H+ + 1-Pyrroline-5-carboxylate  (cytosol)
   Genes: peg.731

5. L-Glutamate:NADP+ oxidoreductase (deaminating) (rxn00184), EC 1.4.1.3
   H2O + NADP + L-Glutamate <-> NADPH + NH3 + 2-Oxoglutarate + H+  (cytosol)
   Genes: peg.3278